One subsystem of 693988.0 (lanl/friendlyNets), a genome-scale metabolic model of Bilophila sp. 4_1_30: 3 reactions.
The model file names no subsystems; reactions are grouped by the subsystem or pathway that their identifiers have in BiGG, VMH, KEGG or MetaCyc, so a group may be only a fragment of its pathway.

- NADPH + O2 + H+ + 3-Octaprenyl-4-hydroxybenzoate -> 3,4-dihydroxy-5-all-trans-octaprenylbenzoate + H2O + NADP in the cytosol. RXN-9277 (EC 1.14.13.-), no gene assigned.
- S-Adenosyl-L-methionine + 3,4-dihydroxy-5-all-trans-octaprenylbenzoate -> S-Adenosyl-homocysteine + H+ + 3-(3,7,11,15,19,23-octamethyltetracosa-2,6,10,14,18,22-hexaenyl) -4-hydroxy-5-methoxy-benzoic acid in the cytosol. 3-octaprenyl-4,5-dihydroxybenzoate methyltransferase (EC 2.1.1.114), no gene assigned.
- 3-(3,7,11,15,19,23-octamethyltetracosa-2,6,10,14,18,22-hexaenyl) -4-hydroxy-5-methoxy-benzoic acid + H+ -> CO2 + 2-Octaprenyl-6-methoxyphenol in the cytosol. RXN-9283 (EC 4.1.1.-), no gene assigned.

Subsystem: ubiquinol-8 biosynthesis (eukaryotic)